One subsystem of Lactobacillus plantarum strain Kanjika2007 (Tjmoutinho/Lactobacillus), a genome-scale metabolic model of Lactiplantibacillus plantarum: 3 reactions and 6 genes.
The model file names no subsystems; reactions are grouped by the subsystem or pathway that their identifiers have in BiGG, VMH, KEGG or MetaCyc, so a group may be only a fragment of its pathway.

1. ATP:acetate phosphotransferase, EC 2.7.2.1, 2.7.2.15
   ATP + Acetate ⇌ ADP + Acetylphosphate  (cytosol)
   Genes: 1590_._307_._peg_._1267 or 1590_._307_._peg_._1352 or 1590_._307_._peg_._2354

2. acetyl-CoA:phosphate acetyltransferase, EC 2.3.1.8
   Phosphate + Acetyl-CoA ⇌ CoA + Acetylphosphate  (cytosol)
   Genes: 1590_._307_._peg_._1842

3. L-arginine:taurine amidinotransferase, EC 2.1.4.1
   L-Arginine + Taurine ⇌ Ornithine + Taurocyamine  (cytosol)
   Genes: 1590_._307_._peg_._1631 or 1590_._307_._peg_._2658

Genes: 1590_._307_._peg_._1267, 1590_._307_._peg_._1352, 1590_._307_._peg_._2354, 1590_._307_._peg_._1631, 1590_._307_._peg_._2658, 1590_._307_._peg_._1842

Subsystem: Taurine and hypotaurine metabolism